One subsystem of 326522.8 (emmamglass/ProbioticsAndWomensHealth), a genome-scale metabolic model of Neisseria animaloris: 21 reactions and 21 genes.
The model file names no subsystems; reactions are grouped by the subsystem or pathway that their identifiers have in BiGG, VMH, KEGG or MetaCyc, so a group may be only a fragment of its pathway.
The model names genes by KEGG entries, such as ney:NCS13_1_0163. These are probably homologs, not this organism's own genes.

1. 1,4-dihydroxy-2-naphthoyl-CoA hydrolase, EC 3.1.2.28
   1,4-Dihydroxy-2-naphthoyl-CoA + H2O → 1-4-Dihydroxy-2-naphthoate + CoA + H+  (cytosol)
   Genes: ney:NCS13_1_0163

2. rxn04673, EC 2.5.1.-
   Phytyl diphosphate + 1-4-Dihydroxy-2-naphthoate → Demethylphylloquinone + CO2 + PPi + 2 H+  (cytosol)
   Genes: nzo:SAMEA4504057_0560

3. rxn04674, EC 2.1.1.163
   S-Adenosyl-L-methionine + Demethylphylloquinone → Vitamin K1 + S-Adenosyl-homocysteine + H+  (cytosol)
   Genes: nci:NCTC10296_01699 or psac:PSM36_0785

4. R08774, EC 2.1.1.201
   S-Adenosyl-L-methionine + 2-Polyprenyl-6-methoxy-1,4-benzoquinone ⇌ 2-Polyprenyl-3-methyl-6-methoxy-1,4-benzoquinone + S-Adenosyl-homocysteine + H+  (cytosol)
   Genes: nci:NCTC10296_01699 or psac:PSM36_0785

5. S-Adenosyl-L-Methione:Demethylmenaquinone Methyltransferase, EC 2.1.1.163
   S-Adenosyl-L-methionine + 2dmmq7 ⇌ S-Adenosyl-homocysteine + H+ + mql7  (cytosol)
   Genes: nci:NCTC10296_01699 or psac:PSM36_0785

6. S-adenosyl-L-methione:demethylmenaquinol methyltransferase, EC 2.1.1.163
   Demethylmenaquinol + S-Adenosyl-L-methionine ⇌ S-Adenosyl-homocysteine + H+ + Menaquinol  (cytosol)
   Genes: nci:NCTC10296_01699 or psac:PSM36_0785

7. R05614, EC 2.1.1.64
   2-Octaprenyl-3-methyl-5-hydroxy-6-methoxy-1,4-benzoquinone + S-Adenosyl-L-methionine ⇌ Ubiquinone-8 + S-Adenosyl-homocysteine + 3 H+  (cytosol)
   Genes: nwe:SAMEA3174300_1872 or chn:A605_06570

8. S-Adenosyl-L-Methionine:3-(All-Trans-Octaprenyl)Benzene-1,2-Diol 2-O-Methyltransferase, EC 2.1.1.222
   S-Adenosyl-L-methionine + 2-Octaprenyl-6-hydroxyphenol ⇌ 2-Octaprenyl-6-methoxyphenol + S-Adenosyl-homocysteine + H+  (cytosol)
   Genes: nwe:SAMEA3174300_1872 or chn:A605_06570

9. S-Adenosyl-L-Methionine:3-Polyprenylcatechol 1-O-Methyltransferase;, EC 2.1.1.-, 2.1.1.222
   S-Adenosyl-L-methionine + 3-Polyprenylcatechol ⇌ S-Adenosyl-homocysteine + H+ + 2-Polyprenyl-6-methoxyphenol  (cytosol)
   Genes: nwe:SAMEA3174300_1872 or chn:A605_06570

10. R08781, EC 2.1.1.114, 2.1.1.64
   2-Polyprenyl-3-methyl-5-hydroxy-6-methoxy-1,4-benzoquinone + S-Adenosyl-L-methionine ⇌ S-Adenosyl-homocysteine + Q  (cytosol)
   Genes: nwe:SAMEA3174300_1872 or chn:A605_06570

11. R08773, EC 1.14.13.-
   2-Polyprenyl-6-methoxyphenol + O2 ⇌ 2-Polyprenyl-6-methoxy-1,4-benzoquinone + H2O  (cytosol)
   Genes: nci:NCTC10296_02167

12. Nadh:Menaquinone Oxidoreductase, EC 1.6.5.2
   mql7 + NADH + H+ ⇌ Menaquinol + NAD  (cytosol)
   Genes: esj:SJ05684_b55300 or nzo:SAMEA4504057_0589 or dat:HRM2_16600

13. Tyrosine Transaminase, EC 2.6.1.1, 2.6.1.5, 2.6.1.57
   L-Tyrosine + 2-Oxoglutarate ⇌ p-hydroxyphenylpyruvate + L-Glutamate  (cytosol)
   Genes: nzo:SAMEA4504057_1646 or nzo:SAMEA4504057_1471 or nzo:SAMEA4504057_1352

14. rxn03394, EC 1.14.13.-
   2-Octaprenylphenol + NADPH + O2 + H+ → 2-Octaprenyl-6-hydroxyphenol + H2O + NADP  (cytosol)
   Genes: nzo:SAMEA4504057_1902 or nsi:A6J88_05160

15. 2-polyprenylphenol,NADPH:oxygen oxidoreductase (6-hydroxylating)
   2-Polyprenylphenol + NADPH + O2 + H+ ⇌ 3-Polyprenylcatechol + H2O + NADP  (cytosol)
   Genes: nzo:SAMEA4504057_1902 or nsi:A6J88_05160

16. 4-Hydroxybenzoyl-CoA hydrolase, EC 3.1.2.23
   4-Hydroxybenzoyl-CoA + H2O → CoA + H+ + 4-Hydroxybenzoate  (cytosol)
   Genes: plul:FOB45_11050 or msx:AU14_00735

17. All-Trans-Octaprenyl-Diphosphate:4-Hydroxybenzoate 3-Octaprenyltransferase, EC 2.5.1.-, 2.5.1.39
   4-Hydroxybenzoate + Farnesylfarnesylgeraniol → 3-Octaprenyl-4-hydroxybenzoate + PPi + H+  (cytosol)
   Genes: nzo:SAMEA4504057_0902

18. Polyisopentenylpyrolinate:4-hydroxybenzoate nonaprenyltransferase, EC 2.5.1.-, 2.5.1.39
   Polyprenyl diphosphate + 4-Hydroxybenzoate ⇌ 4-Hydroxy-3-polyprenylbenzoate + PPi + H+  (cytosol)
   Genes: nzo:SAMEA4504057_0902

19. 4-hydroxy-3-polyprenylbenzoate carboxy-lyase, EC 4.1.1.-
   CO2 + 2-Polyprenylphenol ⇌ H+ + 4-Hydroxy-3-polyprenylbenzoate  (cytosol)
   Genes: nzo:SAMEA4504057_0814 or nwe:SAMEA3174300_0654

20. rxn03397_c, EC 2.1.1.201
   2-Octaprenyl-6-methoxy-1,4-benzoquinone + S-Adenosyl-L-methionine → 2-Octaprenyl-3-methyl-6-methoxy-1,4-benzoquinone + S-Adenosyl-homocysteine + H+  (cytosol)
   Genes: nci:NCTC10296_01699 or psac:PSM36_0785

21. chorismate pyruvate-lyase (4-hydroxybenzoate-forming), EC 4.1.3.40
   Chorismate → Pyruvate + 4-Hydroxybenzoate  (cytosol)
   Genes: nzo:SAMEA4504057_0903

Genes: ney:NCS13_1_0163, nzo:SAMEA4504057_0902, nzo:SAMEA4504057_1646, nzo:SAMEA4504057_1471, nzo:SAMEA4504057_1352, nzo:SAMEA4504057_1902, nsi:A6J88_05160, esj:SJ05684_b55300, nzo:SAMEA4504057_0589, dat:HRM2_16600, plul:FOB45_11050, msx:AU14_00735, nzo:SAMEA4504057_0560, nci:NCTC10296_02167, nci:NCTC10296_01699, psac:PSM36_0785, nzo:SAMEA4504057_0814, nwe:SAMEA3174300_0654, nwe:SAMEA3174300_1872, chn:A605_06570, nzo:SAMEA4504057_0903

Subsystem: Ubiquinone and other terpenoid-quinone biosynthesis